Nucleotide Metabolism in an organism or community that the file does not name
Subsystem of SRR9220244.asm1 (Gibbons-Lab/2021_microbiome_course_data), a genome-scale metabolic model of an organism or community that the file does not name. It holds 47 reactions and 18 genes.
The model file names no subsystems; reactions are grouped by the subsystem or pathway that their identifiers have in BiGG, VMH, KEGG or MetaCyc, so a group may be only a fragment of its pathway.

- AMP + Inorganic triphosphate <-> ADP + Diphosphate in the cytosol. Adenylate kinase (Inorganic triphosphate) (EC 2.7.4.3), encoded by k141_241_6. MetaNetX MNXR95451.
- AMP + Inorganic triphosphate <-> ADP + Diphosphate in the cytosol. Adenylate kinase (Inorganic triphosphate), encoded by k141_241_6.
- 5-amino-1-(5-phospho-D-ribosyl)imidazole + ATP + Bicarbonate -> 5-amino-1-(5-phospho-D-ribosyl)imidazole-4-carboxylate + ADP + H+ + Phosphate in the cytosol. NCAIR synthetase and NCAIR mutase, encoded by k141_95_10 and k141_95_11.
- ATP + Pyridoxamine -> ADP + Pyridoxamine 5'-phosphate + H+ in the cytosol. ATP pyridoxal 5'-phosphotransferase, encoded by k141_229_6.
- ATP + CO2 + Ammonium -> ADP + Carbamoyl phosphate + 2 H+ in the cytosol. Carbamate kinase, encoded by k141_89_65.
- L-Aspartate + Carbamoyl phosphate -> N-Carbamoyl-L-aspartate + H+ + Phosphate in the cytosol. Aspartate carbamoyltransferase, encoded by k141_227_6.
- Cytidine + DTTP <-> CMP + DTDP + H+ in the cytosol. DTTP cytidine 5'-phosphotransferase, encoded by k141_192_25.
- ATP + Ammonium + UTP -> ADP + CTP + 2 H+ + Phosphate in the cytosol. CTP synthase  NH3 (EC 6.3.4.2), encoded by k141_257_96. Rhea 16597, 16598; KEGG R00571; MetaNetX MNXR96944.
- ATP + Cytidine -> ADP + CMP + H+ in the cytosol. Cytidine kinase (ATP), encoded by k141_192_25.
- Cytidine + GTP -> CMP + GDP + H+ in the cytosol. Cytidine kinase (GTP), encoded by k141_192_25.
- Cytidine + DGTP <-> CMP + DGDP + H+ in the cytosol. Cytidylate kinase (dCMP,dGTP), encoded by k141_192_25.
- Cytidine + DATP -> CMP + DADP + H+ in the cytosol. DATP cytidine 5'-phosphotransferase, encoded by k141_192_25.
- DATP + Uridine -> DADP + UMP + H+ in the cytosol. DATP uridine 5'-phosphotransferase, encoded by k141_192_25.
- Cytidine + DCTP -> CMP + DCDP + H+ in the cytosol. DCTP cytidine 5'-phosphotransferase, encoded by k141_192_25.
- DGTP + Uridine -> DGDP + UMP + H+ in the cytosol. DGTP uridine 5'-phosphotransferase, encoded by k141_192_25.
- (S)-Dihydroorotate + Nicotinamide adenine dinucleotide -> H+ + Nicotinamide adenine dinucleotide - reduced + Orotate in the cytosol. Dihydoorotic acid dehydrogenase NAD, encoded by k141_233_181.
- ATP + Deoxyribose -> 2-Deoxy-D-ribose 5-phosphate + ADP + H+ in the cytosol. Deoxyribokinase, encoded by k141_71_6.
- DTTP + Uridine -> DTDP + UMP + H+ in the cytosol. DTTP uridine 5'-phosphotransferase, encoded by k141_192_25.
- Cytidine + DUTP -> CMP + DUDP + H+ in the cytosol. DUTP cytidine 5'-phosphotransferase, encoded by k141_192_25.
- DUTP + H2O -> DUMP + Diphosphate + H+ in the cytosol. DUTP diphosphatase, encoded by k141_273_26.
- DUMP + H2O -> Deoxyuridine + Phosphate in the cytosol. 5'-nucleotidase (dUMP), encoded by k141_3_46.
- Deoxyuridine + Phosphate <-> 2-Deoxy-D-ribose 1-phosphate + Uracil in the cytosol. Deoxyuridine phosphorylase, encoded by k141_153_28 or k141_153_30.
- Deoxyadenosine + Phosphate <-> 2-Deoxy-D-ribose 1-phosphate + Adenine in the cytosol. Purine-nucleoside phosphorylase (Deoxyadenosine), encoded by k141_153_28.
- Deoxyguanosine + Phosphate <-> 2-Deoxy-D-ribose 1-phosphate + Guanine in the cytosol. Purine-nucleoside phosphorylase (Deoxyguanosine), encoded by k141_153_28.
- Deoxyinosine + Phosphate <-> 2-Deoxy-D-ribose 1-phosphate + Hypoxanthine in the cytosol. Purine-nucleoside phosphorylase (Deoxyinosine), encoded by k141_153_28.
- Inosine + Phosphate <-> Hypoxanthine + Alpha-D-Ribose 1-phosphate in the cytosol. Purine-nucleoside phosphorylase (Inosine), encoded by k141_153_28.
- Adenosine + Phosphate <-> Adenine + Alpha-D-Ribose 1-phosphate in the cytosol. Purine-nucleoside phosphorylase (Adenosine), encoded by k141_153_28.
- Phosphate + Xanthosine <-> Alpha-D-Ribose 1-phosphate + Xanthine in the cytosol. Purine-nucleoside phosphorylase (Xanthosine), encoded by k141_153_28.
- Cytidine + Phosphate <-> Cytosine + Alpha-D-Ribose 1-phosphate in the cytosol. Pyrimidine-nucleoside phosphorylase (cytosine), encoded by k141_153_30.
- DUTP + Uridine -> DUDP + UMP + H+ in the cytosol. DUTP uridine 5'-phosphotransferase, encoded by k141_192_25.
- ATP + L-Glutamate + TRNA (Glu) -> AMP + L-Glutamyl-tRNA(Glu) + Diphosphate in the cytosol. Glutamyl-tRNA synthetase, encoded by k141_258_1.
- 5-Methylcytosine + H2O + H+ -> Ammonium + Thymine in the cytosol. 5-Methylcytosine aminohydrolase (EC 3.5.4.1), encoded by k141_268_40. Rhea 30759, 30760; KEGG R01411; MetaNetX MNXR101425.
- DITP(4-) + H2O -> DIMP C10H12N4O7P + Diphosphate + H+ in the cytosol. Nucleoside triphosphate pyrophosphorylase (ditp), encoded by k141_23_19.
- H2O + XTP -> Diphosphate + Xanthosine 5'-phosphate + H+ in the cytosol. Nucleoside triphosphate pyrophosphorylase (xtp), encoded by k141_23_19.
- DGTP + H2O -> DGMP + Diphosphate + H+ in the cytosol. Nucleoside triphosphate pyrophosphorylase (dgtp), encoded by k141_23_19.
- GTP + H2O -> GMP + Diphosphate + H+ in the cytosol. Nucleoside triphosphate pyrophosphorylase (gtp), encoded by k141_23_19.
- H2O + UTP -> Diphosphate + UMP + H+ in the cytosol. Nucleoside triphosphate pyrophosphorylase (utp), encoded by k141_23_19.
- H2O + ITP -> IMP + Diphosphate + H+ in the cytosol. Nucleoside triphosphate pyrophosphorylase (itp), encoded by k141_23_19.
- Guanosine + Phosphate -> Guanine + Alpha-D-Ribose 1-phosphate in the cytosol. Purine-nucleoside phosphorylase (Guanosine), encoded by k141_153_28.
- Phosphate + Uridine -> Alpha-D-Ribose 1-phosphate + Uracil in the cytosol. Pyrimidine-nucleoside phosphorylase (uracil), encoded by k141_153_30.
- Cytidine + UTP -> CMP + UDP + H+ in the cytosol. UTP cytidine 5'-phosphotransferase, encoded by k141_192_25.
- DCTP + Uridine -> DCDP + UMP + H+ in the cytosol. DCTP uridine 5'-phosphotransferase, encoded by k141_192_25.
- Uridine + UTP -> UDP + UMP + H+ in the cytosol. UTP uridine 5'-phosphotransferase, encoded by k141_192_25.
- ATP + Uridine -> ADP + UMP + H+ in the cytosol. Uridine kinase (ATP:Uridine), encoded by k141_192_25.
- GTP + Uridine -> GDP + UMP + H+ in the cytosol. Uridine kinase (GTP:Uridine), encoded by k141_192_25.
- ITP + Uridine -> IDP + UMP + H+ in the cytosol. Uridine kinase (ITP:Uridine), encoded by k141_192_25.
- Cytidine + ITP -> CMP + IDP + H+ in the cytosol. ITP cytidine 5'-phosphotransferase, encoded by k141_22_2.